One subsystem of EMBL GEMs Cloacibacterium normanense DSM 15886, a genome-scale metabolic model of Cloacibacterium normanense DSM 15886: 4 reactions and 4 genes.
The model file names no subsystems; reactions are grouped by the subsystem or pathway that their identifiers have in BiGG, VMH, KEGG or MetaCyc, so a group may be only a fragment of its pathway.

1. Adenylate kinase (Inorganic triphosphate), EC 2.7.4.3
   AMP + Inorganic triphosphate <=> ADP + Diphosphate  (cytosol)
   Genes: EB819_RS02465 [WP_069797720_1]

2. CMP deaminase, EC 3.5.4.12
   CMP + H+ + H2O => Ammonium + UMP  (cytosol)
   Genes: EB819_RS10040 [WP_069800257_1]

3. CTP synthase  NH3, EC 6.3.4.2
   ATP + Ammonium + UTP => ADP + CTP + 2 H+ + Phosphate  (cytosol)
   Genes: pyrG [WP_069800552_1]

4. 5-Methylcytosine aminohydrolase, EC 3.5.4.1
   H+ + H2O + 5-Methylcytosine <=> Ammonium + Thymine  (cytosol)
   Genes: EB819_RS10950 [WP_069797466_1]

Genes: EB819_RS02465, EB819_RS10040, pyrG, EB819_RS10950

Subsystem: Nucleotide Metabolism